Carbon fixation pathways in prokaryotes - Actinoplanes sp. OR16
KEGG pathway acte00720
Organism: Actinoplanes sp. OR16 (Prokaryotes > Bacteria > Actinomycetota > Actinoplanes)
The steps and any description are KEGG's general ones. This genome's genes are matched to them by orthology.
Only part of this genome's gene assignments is listed here.
Class: Metabolism > Energy metabolism

[Phosphate acetyltransferase-acetate kinase pathway, acetyl-CoA => acetate (module M00579, complete in this genome)]
(1) Acetyl-CoA <=> Acetyl phosphate. Acetyl-CoA + Orthophosphate <=> CoA + Acetyl phosphate (R00230, EC 2.3.1.8). Catalysed by phosphate acetyltransferase: pta (ACTI_12920).
(2) Acetyl phosphate <=> Acetate. ATP + Acetate <=> ADP + Acetyl phosphate (R00315, EC 2.7.2.1). Catalysed by acetate kinase: ackA (ACTI_12930).

[Reductive citrate cycle (Arnon-Buchanan cycle) (module M00173, partly present)]
(1) Acetyl-CoA => Pyruvate. 2 Reduced ferredoxin + Acetyl-CoA + CO2 + 2 H+ <=> 2 Oxidized ferredoxin + Pyruvate + CoA (R01196, EC 1.2.7.11). Catalysed by 2-oxoglutarate/2-oxoacid ferredoxin oxidoreductase subunit alpha: ACTI_15810; 2-oxoglutarate/2-oxoacid ferredoxin oxidoreductase subunit beta: ACTI_15820.
(2) Pyruvate => Phosphoenolpyruvate. ATP + Pyruvate + Orthophosphate <=> AMP + Phosphoenolpyruvate + Diphosphate (R00206, EC 2.7.9.1). Catalysed by pyruvate, orthophosphate dikinase: ACTI_44830.
(3) Phosphoenolpyruvate => Oxaloacetate. Orthophosphate + Oxaloacetate <=> H2O + Phosphoenolpyruvate + CO2 (R00345, EC 4.1.1.31). Catalysed by phosphoenolpyruvate carboxylase: ppc (ACTI_28250).
(4) Oxaloacetate => (S)-Malate. (S)-Malate + NAD+ <=> Oxaloacetate + NADH + H+ (R00342, EC 1.1.1.37). Catalysed by malate dehydrogenase: mdh (ACTI_53300).
(5) (S)-Malate <=> Fumarate. (S)-Malate <=> Fumarate + H2O (R01082, EC 4.2.1.2). Catalysed by fumarate hydratase, class I: ACTI_17490; fumarate hydratase, class II: fumC (ACTI_17460).
(6) Fumarate <=> Succinate. Quinone + Succinate <=> Hydroquinone + Fumarate (R02164, EC 1.3.5.1). Catalysed by succinate dehydrogenase flavoprotein subunit: sdhA_1 (ACTI_13810), sdhA_2 (ACTI_35940); succinate dehydrogenase iron-sulfur subunit: ACTI_13820, sdhB (ACTI_35930); succinate dehydrogenase cytochrome b subunit: ACTI_35950.
(7) Succinate => Succinyl-CoA. ATP + Succinate + CoA <=> ADP + Orthophosphate + Succinyl-CoA (R00405, EC 6.2.1.5). Catalysed by succinyl-CoA synthetase alpha subunit: ACTI_27970; succinyl-CoA synthetase beta subunit: sucC1 (ACTI_27960).
(8) Succinyl-CoA => 2-Oxoglutarate. 2 Reduced ferredoxin + Succinyl-CoA + CO2 + 2 H+ <=> 2 Oxidized ferredoxin + 2-Oxoglutarate + CoA (R01197, EC 1.2.7.11, 1.2.7.3). Catalysed by 2-oxoglutarate/2-oxoacid ferredoxin oxidoreductase subunit alpha: ACTI_15810; 2-oxoglutarate/2-oxoacid ferredoxin oxidoreductase subunit beta: ACTI_15820.
(9) 2-Oxoglutarate => Isocitrate. Isocitrate + NADP+ <=> 2-Oxoglutarate + CO2 + NADPH + H+ (R00267, EC 1.1.1.42). Catalysed by isocitrate dehydrogenase: icd1 (ACTI_28030).
(10) Isocitrate => cis-Aconitate. Isocitrate <=> cis-Aconitate + H2O (R01900, EC 4.2.1.3). Catalysed by aconitate hydratase A / 2-methylisocitrate dehydratase: ACTI_38100.
(11) cis-Aconitate => Citrate. Citrate <=> cis-Aconitate + H2O (R01325, EC 4.2.1.3). Catalysed by aconitate hydratase A / 2-methylisocitrate dehydratase: ACTI_38100.
(12) Citrate => (3S)-Citryl-CoA. Reaction R01322.
(13) (3S)-Citryl-CoA => Oxaloacetate + Acetyl-CoA. Reaction R00354.

[Further reactions]
* Acetyl-CoA => Malonyl-CoA. ATP + Acetyl-CoA + HCO3- <=> ADP + Orthophosphate + Malonyl-CoA (R00742, EC 6.4.1.2). Catalysed by acetyl-CoA carboxylase, biotin carboxylase subunit: accC (ACTI_21590); acetyl-CoA carboxylase biotin carboxyl carrier protein: ACTI_13100.
* 3-Hydroxypropionyl-CoA => Propenoyl-CoA. 3-Hydroxypropionyl-CoA <=> Propenoyl-CoA + H2O (R03045, EC 4.2.1.116). Catalysed by 3-hydroxypropionyl-coenzyme A dehydratase: ACTI_45900.
* (S)-Methylmalonyl-CoA => (R)-Methylmalonyl-CoA. (R)-Methylmalonyl-CoA <=> (S)-Methylmalonyl-CoA (R02765, EC 5.1.99.1). Catalysed by methylmalonyl-CoA/ethylmalonyl-CoA epimerase: mce (ACTI_11840).
* (R)-Methylmalonyl-CoA <=> Succinyl-CoA (R00833, EC 5.4.99.2). Catalysed by methylmalonyl-CoA mutase, N-terminal domain: ACTI_14590.
* Acetoacetyl-CoA => Acetyl-CoA. 2 Acetyl-CoA <=> CoA + Acetoacetyl-CoA (R00238, EC 2.3.1.9). Catalysed by acetyl-CoA C-acetyltransferase: ACTI_11830, atoB_1 (ACTI_28580), ACTI_51830.
* 10-Formyltetrahydrofolate => 5,10-Methenyltetrahydrofolate. 5,10-Methenyltetrahydrofolate + H2O <=> 10-Formyltetrahydrofolate + H+ (R01655, EC 3.5.4.9). Catalysed by methylenetetrahydrofolate dehydrogenase (NADP+) / methenyltetrahydrofolate cyclohydrolase: folD (ACTI_08740).
* 5,10-Methenyltetrahydrofolate => 5,10-Methylenetetrahydrofolate. 5,10-Methylenetetrahydrofolate + NADP+ <=> 5,10-Methenyltetrahydrofolate + NADPH (R01220, EC 1.5.1.5). Catalysed by methylenetetrahydrofolate dehydrogenase (NADP+) / methenyltetrahydrofolate cyclohydrolase: folD.
* 5,10-Methylenetetrahydrofolate => 5-Methyltetrahydrofolate. 5-Methyltetrahydrofolate + NAD+ <=> 5,10-Methylenetetrahydrofolate + NADH + H+ (R07168, EC 1.5.1.54). Catalysed by methylenetetrahydrofolate reductase (NADH): ACTI_35830.
* Acetate => Acetyl-CoA. ATP + Acetate + CoA <=> AMP + Diphosphate + Acetyl-CoA (R00235, EC 6.2.1.1). Catalysed by acetyl-CoA synthetase: acsA_1 (ACTI_23900), acs (ACTI_49340).

[Modules complete in this genome]
* Phosphate acetyltransferase-acetate kinase pathway, acetyl-CoA => acetate (M00579)
